AGORA2 Salmonella enterica subsp enterica serovar Agona str 07 O 05: Methionine and cysteine metabolism
Organism: Salmonella enterica subsp enterica serovar Agona str 07 O 05
29 reactions and 37 genes.

reaction | equation | compartment | EC | gene rule | PMID
5MTHCYST: Methyltransferase | 5 Methyltetrahydropteroyltri L glutamate + S-Adenosyl-L-homocysteine + H+ <-> S-Adenosyl-L-methionine + Tetrahydropteroyltri L glutamate | cytosol | 2.1.1.- | SA07_RS25545 or WP_000154181.1 | -
AMTH3A3CPT: S-adenosyl-L-methionine:S-adenosyl-L-methionine 3-amino-3-carboxypropyltransferase | 3 S-Adenosyl-L-methionine <-> 3 5-Methylthioadenosine + 4 H+ + Nicotianamine | cytosol | - | SA07_RS12150 or WP_001537831.1 | -
AHC: Adenosylhomocysteinase | S-Adenosyl-L-homocysteine + H2O <-> Adenosine + L-homocysteine | cytosol | 3.3.1.1 | WP_001007164.1 | -
CYSTS: Cystathionine Beta-Synthase | L-homocysteine + L-serine -> L-cystathionine + H2O | cytosol | 4.2.1.22 | 1265611.3.1092_5.peg or 1265611.3.1103_5.peg | -
CYSTL: cystathionine b-lyase | L-cystathionine + H2O -> L-homocysteine + Ammonium + Pyruvate | cytosol | 4.4.1.8 | WP_000130270.1 or SA07_RS24955 | -
METS: Methionine Synthase | 5-Methyltetrahydrofolate + L-homocysteine -> H+ + L-methionine + 5,6,7,8-Tetrahydrofolate | cytosol | 2.1.1.13 | 1265611.3.1783.peg | -
METAT: Methionine Adenosyltransferase | ATP + H2O + L-methionine -> S-Adenosyl-L-methionine + phosphate + Diphosphate | cytosol | 2.5.1.6 | SA07_RS08530 | -
METGL: methionine g lyase | H2O + L-methionine -> 2-Oxobutanoate + Methanethiol + Ammonium | cytosol | 4.4.1.11 | SA07_RS13095 | -
SHSL4r: O-succinylhomoserine lyase (elimination), reversible | H2O + O-Succinyl-L-homoserine <-> 2-Oxobutanoate + H+ + Ammonium + Succinate | cytosol | 4.2.99.9 | SA07_RS22200 or WP_000197213.1 | -
SHSL1r: O-succinylhomoserine lyase reversible | L-cysteine + O-Succinyl-L-homoserine <-> L-cystathionine + H+ + Succinate | cytosol | 4.2.99.9 | WP_000197213.1 or SA07_RS22200 | -
METML: L-methionine methanethiol-lyase | L-methionine <-> 2-Aminobut-2-enoate + Methanethiol | cytosol | - | SA07_RS13095 | -
METSOXR1r: L-methionine-S-oxide reductase, reversible | L-Methionine Sulfoxide + Reduced thioredoxin <-> H2O + L-methionine + Oxidized thioredoxin | cytosol | 1.8.4.13, 1.8.4.14 | SA07_RS27810 | -
CYSS3r: cysteine synthase (Thiosulfate) | O-Acetyl-L-serine + Reduced thioredoxin + thiosulfate(2-) <-> Acetate + L-cysteine + H+ + Sulfite + Oxidized thioredoxin | cytosol | 2.5.1.47 | SA07_RS12150 or WP_001537831.1 | -
CYSDS: Cysteine Desulfhydrase | L-cysteine + H2O -> Hydrogen sulfide + Ammonium + Pyruvate | cytosol | 4.4.1.1 | WP_000130270.1 or SA07_RS24955 | -
CYSS: cysteine synthase | O-Acetyl-L-serine + Hydrogen sulfide -> Acetate + L-cysteine + H+ | cytosol | 2.5.1.47 | 1265611.3.1092_5.peg or 1265611.3.1103_5.peg | -
CYSTA: Cysteine Transaminase | 2-Oxoglutarate + L-cysteine <-> L-glutamate + 3-mercaptopyruvate | cytosol | 2.6.1.1, 2.6.1.3 | WP_000612080.1 | -
UNK3: 2-keto-4-methylthiobutyrate transamination | 2-keto-4-methylthiobutyrate + L-glutamate -> 2-Oxoglutarate + L-methionine | cytosol | 2.6.1.5, 2.6.1.57 | SA07_RS16595 | -
HMR_6515: 3-Mercaptopyruvate:Cyanide Sulfurtransferase | 3-mercaptopyruvate + Sulfite -> Pyruvate + thiosulfate(2-) | cytosol | 2.8.1.2 | WP_000090724.1 or SA07_RS26335 | -
SLBSL: 3-sulfolactate bisulfite-lyase | 3-Sulfolactate <-> H+ + Pyruvate + Sulfite | cytosol | - | SA07_RS09710 or WP_001237787.1 | -
MCLOR: 3-Mercaptolactate:NAD+ Oxidoreductase | 3-Mercaptolactate + NAD+ <-> H+ + 3-mercaptopyruvate + NADH | cytosol | 1.1.1.27 | SA07_RS22930 | -
MCPST: 3-Mercaptopyruvate Sulfurtransferase | hydrogen cyanide + 3-mercaptopyruvate -> H+ + Pyruvate + thiocyanate | cytosol | 2.8.1.2 | WP_000090724.1 or SA07_RS26335 | -
METB1: O-Acetyl-L-homoserine succinate-lyase (adding cysteine) | O-Acetyl-L-homoserine + L-cysteine -> Acetate + L-cystathionine + H+ | cytosol | 2.5.1.48 | 1265611.3.3333.peg | -
MTHPTGHM: 5 methyltetrahydropteroyltriglutamate homocysteine S methyltransferase | 5 Methyltetrahydropteroyltri L glutamate + L-homocysteine -> L-methionine + Tetrahydropteroyltri L glutamate | cytosol | 2.1.1.14 | 1265611.3.4106_18.peg | -
AHCYSNS_r: S-adenosylhomocysteine nucleosidase reversible | S-Adenosyl-L-homocysteine + H2O <-> Adenine + S-Ribosyl-L-homocysteine | cytosol | 3.2.2.9 | SA07_RS28345 and SA07_RS28345 | -
RHCCE: S-ribosylhomocysteine cleavage enzyme | S-Ribosyl-L-homocysteine -> 4,5-dihydroxy-2,3-pentanedione + L-homocysteine | cytosol | 4.4.1.21 | SA07_RS09835 or WP_001130195.1 | -
HSST: homoserine O-succinyltransferase | L-homoserine + Succinyl-CoA -> CoA + O-Succinyl-L-homoserine | cytosol | 2.3.1.46 | 1265611.3.1790.peg | -
RE3009C | Phosphoadenosine phosphosulfate + Reduced thioredoxin -> 2 H+ + adenosine 3,5-bismonophosphate(4-) + Sulfite + Oxidized thioredoxin | cytosol | - | (unknown gene and SA07_RS07800) or WP_000534685.1 | -
SERATi: Serine acetyltransferase (EC 2.3.1.30) | Acetyl-CoA + L-serine -> O-Acetyl-L-serine + CoA | cytosol | 2.3.1.30 | 1265611.3.1771_1.peg or 1265611.3.3500_1.peg | -
r0060: L-Serine Ammonia-Lyase Ec:4.3.1.17 | L-serine -> Ammonium + Pyruvate | cytosol | 4.3.1.17 | WP_000622082.1 or ((SA07_RS07960 or SA07_RS26980 or SA07_RS13650 or SA07_RS22525) and (SA07_RS22525 or SA07_RS13650 or SA07_RS26980 or SA07_RS07960)) | -